One subsystem of iLF517_blood.smbl (St659/SodalisFBAEvolution), a genome-scale metabolic model of an organism or community that the file does not name: 5 reactions.
The model file names no subsystems; reactions are grouped by the subsystem or pathway that their identifiers have in BiGG, VMH, KEGG or MetaCyc, so a group may be only a fragment of its pathway.

reaction | equation | compartment | EC | gene rule | PMID
Tripeptide (LalaDgluMdap) transport via ABC system (periplasm) | L-alanine-D-glutamate-meso-2,6-diaminoheptanedioate [periplasm] + ATP C10H12N5O13P3 [cytosol] + H2O [cytosol] => L-alanine-D-glutamate-meso-2,6-diaminoheptanedioate [cytosol] + ADP C10H12N5O10P2 [cytosol] + H+ [cytosol] + Phosphate [cytosol] | several | - | - | -
UDP-N-acetylmuramate:L-alanyl-gamma-D-glutamyl-meso-diaminopimelate ligase | L-alanine-D-glutamate-meso-2,6-diaminoheptanedioate + ATP C10H12N5O13P3 + UDP-N-acetylmuramate => ADP C10H12N5O10P2 + H+ + Phosphate + UDP-N-acetylmuramoyl-L-alanyl-D-gamma-glutamyl-meso-2,6-diaminopimelate | cytosol | - | - | -
Tetrapeptide (LalaDgluMdapDala) transport via ABC system (periplasm) | L-alanine-D-glutamate-meso-2,6-diaminoheptanedioate-D-alanine [periplasm] + ATP C10H12N5O13P3 [cytosol] + H2O [cytosol] => L-alanine-D-glutamate-meso-2,6-diaminoheptanedioate-D-alanine [cytosol] + ADP C10H12N5O10P2 [cytosol] + H+ [cytosol] + Phosphate [cytosol] | several | - | - | -
UDP-N-acetylmuramate:L-alanyl-gamma-D-glutamyl-meso-diaminopimelate-D-alanine ligase | L-alanine-D-glutamate-meso-2,6-diaminoheptanedioate-D-alanine + ATP C10H12N5O13P3 + UDP-N-acetylmuramate => ADP C10H12N5O10P2 + H+ + Phosphate + UDP-N-acetylmuramoyl-L-alanyl-D-gamma-glutamyl-meso-2,6-diaminopimelate-D-alanine | cytosol | - | - | -
1,6-anhydrous-N-Acetylmuramate kinase | 1,6-anhydrous-N-Acetylmuramate + ATP C10H12N5O13P3 + H2O => N-acetylmuramate 6-phosphate + ADP C10H12N5O10P2 + H+ | cytosol | - | - | -

Subsystem: Murein Recycling